AGORA2 Bifidobacterium breve NCFB 2258: Pyrimidine synthesis
Organism: Bifidobacterium breve NCFB 2258
9 reactions and 19 genes.

- 2 ATP + L-glutamine + H2O + Bicarbonate => 2 ADP + Carbamoyl phosphate + L-glutamate + 2 H+ + phosphate in the cytosol. Carbamoyl-Phosphate Synthase (Glutamine-Hydrolysing) (EC 6.3.5.5), encoded by B2258_RS02995 and (B2258_RS02075 or B2258_RS03000).
- L-aspartate + Carbamoyl phosphate => N-Carbamoyl-L-aspartate + H+ + phosphate in the cytosol. aspartate carbamoyltransferase (EC 2.1.3.2), encoded by B2258_RS04700 or B2258_RS04705.
- (S)-dihydroorotate + H2O <=> N-Carbamoyl-L-aspartate + H+ in the cytosol. Dihydroorotase (EC 3.5.2.3), encoded by B2258_RS04710.
- ATP + L-glutamine + H2O + UTP => ADP + CTP + L-glutamate + 2 H+ + phosphate in the cytosol. CTP Synthase (Glutamine) (EC 6.3.4.2), encoded by B2258_RS04380.
- (S)-dihydroorotate + Ubiquinone-8 => Orotate + Ubiquinol-8 in the cytosol. dihydoorotic acid dehydrogenase (quinone8) (EC 1.3.5.2), encoded by (B2258_RS04720 and B2258_RS04725) or (B2258_RS08995 or B2258_RS02200).
- Orotate + 5-Phospho-alpha-D-ribose 1-diphosphate => Orotidine 5-phosphate + Diphosphate in the cytosol. Orotidine-5-phosphate pyrophosphate phosphoribosyltransferase (EC 2.4.2.10), encoded by B2258_RS04730.
- H+ + Orotidine 5-phosphate => CO2 + UMP in the cytosol. Orotidine-5-Phosphate Decarboxylase (EC 4.1.1.23), encoded by B2258_RS04715 or B2258_RS03005.
- (S)-dihydroorotate + Menaquinone 8 => Menaquinol 8 + Orotate in the cytosol. dihydroorotic acid (menaquinone-8) (EC 1.3.5.2), encoded by (B2258_RS04725 and B2258_RS04720) or (B2258_RS08995 or B2258_RS02200).
- alpha-D-Ribose 5-phosphate + uracil <=> H2O + Pseudouridine 5-phosphate in the cytosol. yUMP synthetase (EC 4.2.1.70), encoded by (B2258_RS08165 and B2258_RS08120) or (unknown gene and B2258_RS06390 and unknown gene and B2258_RS04975 and unknown gene and B2258_RS02380).